Streptomycin biosynthesis - Propionibacterium freudenreichii subsp. freudenreichii DSM 20271
KEGG pathway pfre00521
Organism: Propionibacterium freudenreichii subsp. freudenreichii DSM 20271 (Prokaryotes > Bacteria > Actinomycetota > Propionibacterium)
The steps and any description are KEGG's general ones. This genome's genes are matched to them by orthology.
Class: Metabolism > Biosynthesis of other secondary metabolites

[dTDP-L-Rha biosynthesis, Glc-1P => dTDP-L-Rha (module M00793, complete in this genome)]
1. D-Glucose 1-phosphate => dTDP-glucose. dTTP + D-Glucose 1-phosphate <=> Diphosphate + dTDP-glucose (R02328, EC 2.7.7.24). Catalysed by glucose-1-phosphate thymidylyltransferase: RM25_0056.
2. dTDP-glucose => dTDP-4-oxo-6-deoxy-D-glucose. dTDP-glucose <=> dTDP-4-oxo-6-deoxy-D-glucose + H2O (R06513, EC 4.2.1.46). Catalysed by dTDP-glucose 4,6-dehydratase: RM25_0065.
3. dTDP-4-oxo-6-deoxy-D-glucose <=> dTDP-4-dehydro-beta-L-rhamnose (R06514, EC 5.1.3.13). Catalysed by dTDP-4-dehydrorhamnose 3,5-epimerase/reductase: RM25_0064.
4. dTDP-4-dehydro-beta-L-rhamnose => dTDP-L-rhamnose. dTDP-L-rhamnose + NADP+ <=> dTDP-4-dehydro-beta-L-rhamnose + NADPH + H+ (R02777, EC 1.1.1.133). Catalysed by dTDP-4-dehydrorhamnose 3,5-epimerase/reductase: RM25_0064.

[Further reactions]
D-Glucose 1-phosphate <=> D-Glucose 6-phosphate (R08639, EC 5.4.2.2). Catalysed by phosphoglucomutase: RM25_1116.
D-Glucose 6-phosphate <=> 1D-myo-Inositol 3-phosphate (R07324, EC 5.5.1.4). Catalysed by myo-inositol-1-phosphate synthase: RM25_1895.
1D-myo-Inositol 3-phosphate => myo-Inositol. 1D-myo-Inositol 3-phosphate + H2O <=> myo-Inositol + Orthophosphate (R01187, EC 3.1.3.25). Catalysed by myo-inositol-1(or 4)-monophosphatase: RM25_0257.
myo-Inositol => 2,4,6/3,5-Pentahydroxycyclohexanone. myo-Inositol + NAD+ <=> 2,4,6/3,5-Pentahydroxycyclohexanone + NADH + H+ (R01183, EC 1.1.1.18). Catalysed by myo-inositol 2-dehydrogenase / D-chiro-inositol 1-dehydrogenase: RM25_0238, RM25_1811, RM25_2210.

[Modules complete in this genome]
dTDP-L-Rha biosynthesis, Glc-1P => dTDP-L-Rha (M00793)
